Path2Models BMID000000142143: Carbon fixation pathways in prokaryotes
Organism: Chlamydia trachomatis L2/25667R
15 reactions and 22 genes.
The model assigns no subsystems; reactions are grouped by the KEGG pathway of their KEGG reaction, so a group may be only a fragment of its pathway. Arrows are two-way because the pipeline did not curate directions.

reaction | equation | compartment | EC | gene rule | PMID
MNXR4958_i: Succinate:CoA ligase (ADP-forming) | ADP + phosphate + succinyl-CoA(5-) ⇌ CoA + succinate(2-) + ATP | intracellular | 6.2.1.4, 6.2.1.5 | L225667R_00875 or L225667R_00876 | -
MNXR55430_i: Succinate:(acceptor) oxidoreductase | H(+) + succinate(2-) + FAD ⇌ H(+) + FADH2 + fumarate(2-) | intracellular | 1.3.5.1, 1.3.99.1 | L225667R_00621 or L225667R_00622 or L225667R_00623 | -
MNXR2338_i: (S)-malate hydro-lyase (fumarate-forming) | H2O + fumarate(2-) ⇌ (S)-malate | intracellular | 4.2.1.2 | L225667R_00913 | -
MNXR3464_i: (S)-malate:NAD+ oxidoreductase | H(+) + NADH(2-) + oxaloacetate ⇌ NAD(+) + (S)-malate | intracellular | 1.1.1.299, 1.1.1.37, 1.1.1.38 | L225667R_00391 | -
MNXR14596_i: succinyl-CoA:malate CoA-transferase | succinyl-CoA(5-) + (S)-malate ⇌ (S)-malyl-CoA + succinate(2-) | intracellular | 2.8.3.- | L225667R_00875 or L225667R_00876 | -
MNXR3644_i: 5-methyltetrahydrofolate:NAD+ oxidoreductase | H(+) + NADH(2-) + (6R)-5,10-methylenetetrahydrofolate ⇌ 5-methyltetrahydrofolate(2-) + NAD(+) | intracellular | 1.5.1.20 | - | -
MNXR358_i: Acetyl-CoA:carbon-dioxide ligase (ADP-forming) | H(+) + malonyl-CoA(5-) + ADP + phosphate ⇌ acetyl-CoA(4-) + ATP + bicarbonate | intracellular | 6.4.1.2 | L225667R_00125 or L225667R_00126 or L225667R_00271 or L225667R_00299 | -
MNXR56605_i: pyruvate:ferredoxin 2-oxidoreductase (CoA-acetylating) | H(+) + CO(2) + reduced ferredoxin + acetyl-CoA(4-) ⇌ CoA + oxidized ferredoxin + pyruvate | intracellular | 1.2.7.-, 1.2.7.1 | L225667R_00251 or L225667R_00252 or L225667R_00253 or L225667R_00587 | -
MNXR3972_i: 2-oxoglutarate:ferredoxin oxidoreductase (decarboxylating) | 2 H(+) + CO(2) + 2 reduced ferredoxin + succinyl-CoA(5-) ⇌ CoA + 2 oxidized ferredoxin + 2-oxoglutarate | intracellular | 1.2.7.3 | L225667R_00056 or L225667R_00057 or L225667R_00416 or L225667R_00587 | -
MNXR4414_i: ATP:pyruvate,water phosphotransferase | H2O + pyruvate + ATP ⇌ 2 H(+) + AMP + phosphoenolpyruvate + phosphate | intracellular | 2.7.9.2 | L225667R_00344 | -
MNXR4381_i: phosphate:oxaloacetate carboxy-lyase (adding phosphate;phosphoenolpyruvate-forming) | H(+) + oxaloacetate + phosphate ⇌ CO(2) + H2O + phosphoenolpyruvate | intracellular | 4.1.1.31 | L225667R_00752 | -
MNXR3642_i: 5,10-methylenetetrahydrofolate:NADP+ oxidoreductase | (6R)-5,10-methylenetetrahydrofolate + NADP(+) ⇌ (6R)-5,10-methenyltetrahydrofolate + NADPH | intracellular | 1.5.1.5 | L225667R_00081 or MetaCyc_GJU4_82_MONOMER | -
MNXR3641_i: 5,10-Methenyltetrahydrofolate 5-hydrolase (decyclizing) | H2O + (6R)-5,10-methenyltetrahydrofolate ⇌ H(+) + 10-formyltetrahydrofolate(2-) | intracellular | 3.5.4.9, 6.3.4.3 | L225667R_00081 or MetaCyc_GJU4_82_MONOMER | -
MNXR2319_i: Formate:tetrahydrofolate ligase (ADP-forming) | ATP + formate + (6S)-5,6,7,8-tetrahydrofolate ⇌ 10-formyltetrahydrofolate(2-) + ADP + phosphate | intracellular | 3.5.4.9, 6.3.4.3 | - | -
MNXR443_i: citrate hydro-lyase (cis-aconitate-forming) | H2O + cis-aconitate(3-) ⇌ citrate | intracellular | 4.2.1.3, 4.2.1.4 | - | -